One subsystem of filtered-Reactions.tbl (DriesClose/Validation-PaRMMoSaHN), a genome-scale metabolic model of an organism or community that the file does not name: 3 reactions and 5 genes.

1. (S)-Malate:NADP+ oxidoreductase(oxaloacetate-decarboxylating), EC 1.1.1.40
   NADP + L-Malate → CO2 + Pyruvate + NADPH  (cytosol)
   Genes: NOEMGP_00400

2. ATP:pyruvate,phosphate phosphotransferase, EC 2.7.9.1
   Pyruvate + ATP + Phosphate → 2 H+ + AMP + PPi + Phosphoenolpyruvate  (cytosol)
   Genes: NOEMGP_21845

3. oxaloacetate carboxy-lyase (pyruvate-forming), EC 1.1.1.38
   H+ + Oxaloacetate → CO2 + Pyruvate  (cytosol)
   Genes: NOEMGP_03755 or NOEMGP_09870 or NOEMGP_18310 or NOEMGP_00400

Subsystem: C4 photosynthetic carbon assimilation cycle, NADP-ME type